One subsystem of Nitrosomonas_europaea_ATCC_19718_SEED_model (chaplenf/microBiome-v3.4), a genome-scale metabolic model of Nitrosomonas europaea ATCC 19718: 10 reactions and 9 genes.
The model file names no subsystems; reactions are grouped by the subsystem or pathway that their identifiers have in BiGG, VMH, KEGG or MetaCyc, so a group may be only a fragment of its pathway.

reaction | equation | compartment | EC | gene rule | PMID
rxn03012 | L-2-Amino-6-oxopimelate => H2O + H+ + tetrahydrodipicolinate | cytosol | 3.5.99.- | - | -
2,3,4,5-Tetrahydrodipicolinate:NADP+ oxidoreductase | NADP + tetrahydrodipicolinate <=> NADPH + H+ + Dihydrodipicolinate | cytosol | 1.3.1.26 | peg.597 | -
2,3,4,5-Tetrahydrodipicolinate:NAD+ oxidoreductase | H+ + NADH + Dihydrodipicolinate => NADH_C21H27N7O14P2 + tetrahydrodipicolinate | cytosol | 1.3.1.26 | peg.597 | -
Succinyl-CoA:2,3,4,5-tetrahydropyridine-2,6-dicarboxylate | H2O + Succinyl-CoA + tetrahydrodipicolinate <=> CoA + N-Succinyl-L-2-amino-6-oxopimelate | cytosol | 2.3.1.117 | peg.2352 | -
N-Succinyl-L-2,6-diaminoheptanedioate:2-ocoglytarate | 2-Oxoglutarate + N-Succinyl-L-2,6-diaminopimelate <=> L-Glutamate + N-Succinyl-L-2-amino-6-oxopimelate | cytosol | 2.6.1.17 | peg.2353 | -
N-Succinyl-LL-2,6-diaminoheptanedioate amidohydrolase | H2O + N-Succinyl-L-2,6-diaminopimelate <=> Succinate + LL-2,6-Diaminopimelate | cytosol | 3.5.1.18 | peg.108 | -
LL-2,6-Diaminoheptanedioate 2-epimerase | LL-2,6-Diaminopimelate <=> meso-2,6-Diaminopimelate | cytosol | 5.1.1.7 | peg.1550 | -
meso-2,6-Diaminoheptanedioate carboxy-lyase | H+ + meso-2,6-Diaminopimelate => CO2 + L-Lysine | cytosol | 4.1.1.20 | peg.1084 or peg.1874 | -
UDP-N-acetylmuramoyl-L-alanyl-D-glutamate:meso-2,6- | ATP + meso-2,6-Diaminopimelate + UDP-N-acetylmuramoyl-L-alanyl-D-glutamate => ADP + Phosphate + H+ + UDP-N-acetylmuramoyl-L-alanyl-D-gamma-glutamyl-meso-2-6-diaminopimelate | cytosol | 6.3.2.13 | peg.958 | -
UDP-N-acetylmuramoyl-L-alanyl-D-glutamyl-meso-2,6- | ATP + Ala-Ala + UDP-N-acetylmuramoyl-L-alanyl-D-gamma-glutamyl-meso-2-6-diaminopimelate => ADP + Phosphate + H+ + UDP-N-acetylmuramoyl-L-alanyl-D-glutamyl-6-carboxy-L-lysyl-D-alanyl- D-alanine | cytosol | 6.3.2.10 | peg.959 | -

Subsystem: Lysine biosynthesis